A KEGG organism pathway
Organism: Ustilaginoidea virens (Eukaryotes > Fungi > Ascomycetes > Sordariomycetes)
Genes are placed on KEGG's reference pathway by orthology. The organism may not use every step.
Only part of this genome's gene assignments is listed here. (part 3 of 8)

Reaction sequence 38:
2) Geranyl diphosphate + Isopentenyl diphosphate <=> trans,trans-Farnesyl diphosphate. Geranyl diphosphate + Isopentenyl diphosphate <=> Diphosphate + trans,trans-Farnesyl diphosphate (R02003, EC 2.5.1.10). Catalysed by farnesyl diphosphate synthase: UV8b_06921; geranylgeranyl diphosphate synthase, type III: UV8b_07497.
3) trans,trans-Farnesyl diphosphate + Isopentenyl diphosphate <=> Geranylgeranyl diphosphate. trans,trans-Farnesyl diphosphate + Isopentenyl diphosphate <=> Diphosphate + Geranylgeranyl diphosphate (R02061, EC 2.5.1.29). Catalysed by geranylgeranyl diphosphate synthase, type III: UV8b_07497.

Reaction sequence 39:
1) L-Glutamate <=> L-Glutamyl 5-phosphate. ATP + L-Glutamate <=> ADP + L-Glutamyl 5-phosphate (R00239, EC 2.7.2.11). Catalysed by glutamate 5-kinase: UV8b_03791 (66064569).
2) L-Glutamyl 5-phosphate <=> L-Glutamate 5-semialdehyde. L-Glutamate 5-semialdehyde + Orthophosphate + NADP+ <=> L-Glutamyl 5-phosphate + NADPH + H+ (R03313, EC 1.2.1.41). Catalysed by glutamate-5-semialdehyde dehydrogenase: UV8b_07529 (66068306).
3) L-Glutamate 5-semialdehyde <=> (S)-1-Pyrroline-5-carboxylate. L-Glutamate 5-semialdehyde <=> (S)-1-Pyrroline-5-carboxylate + H2O (R03314). Non-enzymatic.
4) (S)-1-Pyrroline-5-carboxylate <=> L-Proline. L-Proline + NADP+ <=> (S)-1-Pyrroline-5-carboxylate + NADPH + H+ (R01251, EC 1.5.1.2). Catalysed by pyrroline-5-carboxylate reductase: UV8b_02871 (66063649).

Reaction sequence 40:
1) Triacylglycerol <=> 1,2-Diacyl-sn-glycerol. Triacylglycerol + H2O <=> 1,2-Diacyl-sn-glycerol + Fatty acid (R02250, EC 3.1.1.3). Catalysed by triacylglycerol lipase: UV8b_04823 (66065601); TAG lipase / steryl ester hydrolase / phospholipase A2 / LPA acyltransferase: UV8b_03235; lipase ATG15: UV8b_06296 (66067073).
2) 1,2-Diacyl-sn-glycerol <=> 1-Acylglycerol. 1,2-Diacyl-sn-glycerol + H2O <=> 1-Acylglycerol + Fatty acid (R02687, EC 3.1.1.3). Catalysed by triacylglycerol lipase: UV8b_04823; TAG lipase / steryl ester hydrolase / phospholipase A2 / LPA acyltransferase: UV8b_03235; lipase ATG15: UV8b_06296.
3) 1-Acylglycerol <=> Glycerol. 1-Acylglycerol + H2O <=> Glycerol + Fatty acid (R01351, EC 3.1.1.23). Catalysed by acylglycerol lipase: UV8b_06368 (66067145).

Reaction sequence 41:
1) alpha-D-Glucose <=> alpha-D-Glucose 6-phosphate. Reaction R01786 (UV8b_01923, UV8b_02335, UV8b_05345), as in step 1 of reaction sequence 6.
2) alpha-D-Glucose 6-phosphate <=> D-Glucose 1-phosphate. D-Glucose 1-phosphate <=> alpha-D-Glucose 6-phosphate (R00959, EC 5.4.2.2). Catalysed by phosphoglucomutase: UV8b_02069 (66062847).
3) D-Glucose 1-phosphate <=> UDP-glucose. UTP + D-Glucose 1-phosphate <=> Diphosphate + UDP-glucose (R00289, EC 2.7.7.9). Catalysed by UTP--glucose-1-phosphate uridylyltransferase: UV8b_02150 (66062928).

Reaction sequence 42 (genes listed for only part of it):
1) D-Galactose <=> alpha-D-Galactose (R10619, EC 5.1.3.3). Catalysed by aldose 1-epimerase: UV8b_05333 (66066110), UV8b_07405 (66068182).
2) alpha-D-Galactose <=> alpha-D-Galactose 1-phosphate. ATP + alpha-D-Galactose <=> ADP + alpha-D-Galactose 1-phosphate (R01092, EC 2.7.1.6). Catalysed by galactokinase: UV8b_00107 (66060885).
3) alpha-D-Galactose 1-phosphate + UDP-glucose <=> UDP-alpha-D-galactose + D-Glucose 1-phosphate. Reaction R00955.
4) UDP-alpha-D-galactose <=> UDP-glucose. UDP-glucose <=> UDP-alpha-D-galactose (R00291, EC 5.1.3.2). Catalysed by UDP-glucose 4-epimerase: UV8b_04979 (66065757).

Reaction sequence 43:
1) Pectin <=> Pectate. Pectin + n H2O <=> n Methanol + Pectate (R02362, EC 3.1.1.11). Catalysed by pectinesterase: UV8b_05997 (66066774).
2) Pectate <=> Digalacturonate. Pectate + H2O <=> Digalacturonate + Pectate (R02360, EC 3.2.1.15). Catalysed by polygalacturonase: UV8b_03065 (66063843).
3) Digalacturonate <=> D-Galacturonate. Digalacturonate + H2O <=> 2 D-Galacturonate (R07413, EC 3.2.1.67). Catalysed by galacturan 1,4-alpha-galacturonidase: UV8b_03450 (66064228).

Reaction sequence 44:
1) Phosphatidylethanolamine <=> Phosphatidyl-N-methylethanolamine. S-Adenosyl-L-methionine + Phosphatidylethanolamine <=> S-Adenosyl-L-homocysteine + Phosphatidyl-N-methylethanolamine (R02056, EC 2.1.1.17). Catalysed by phosphatidylethanolamine/phosphatidyl-N-methylethanolamine N-methyltransferase: UV8b_05351 (66066128); phosphatidylethanolamine N-methyltransferase: UV8b_04392 (66065170).
2) Phosphatidyl-N-methylethanolamine <=> Phosphatidyl-N-dimethylethanolamine. S-Adenosyl-L-methionine + Phosphatidyl-N-methylethanolamine <=> S-Adenosyl-L-homocysteine + Phosphatidyl-N-dimethylethanolamine (R03424, EC 2.1.1.71). Catalysed by phosphatidylethanolamine/phosphatidyl-N-methylethanolamine N-methyltransferase: UV8b_05351.
3) Phosphatidyl-N-dimethylethanolamine <=> Phosphatidylcholine. S-Adenosyl-L-methionine + Phosphatidyl-N-dimethylethanolamine <=> S-Adenosyl-L-homocysteine + Phosphatidylcholine (R01320, EC 2.1.1.71). Catalysed by phosphatidylethanolamine/phosphatidyl-N-methylethanolamine N-methyltransferase: UV8b_05351.

Reaction sequence 45:
1) Ethanolamine <=> Ethanolamine phosphate. ATP + Ethanolamine <=> ADP + Ethanolamine phosphate (R01468, EC 2.7.1.82). Catalysed by ethanolamine kinase: UV8b_01256 (66062034).
2) Ethanolamine phosphate <=> CDP-ethanolamine. CTP + Ethanolamine phosphate <=> Diphosphate + CDP-ethanolamine (R02038, EC 2.7.7.14). Catalysed by ethanolamine-phosphate cytidylyltransferase: UV8b_07652 (66068429).
3) CDP-ethanolamine <=> Phosphatidylethanolamine. CDP-ethanolamine + 1,2-Diacyl-sn-glycerol <=> CMP + Phosphatidylethanolamine (R02057, EC 2.7.8.1). Catalysed by ethanolaminephosphotransferase: UV8b_01713 (66062491), UV8b_04346 (66065124).

Reaction sequence 46:
1) Carbamoyl phosphate + L-Ornithine <=> L-Citrulline. Carbamoyl phosphate + L-Ornithine <=> Orthophosphate + L-Citrulline (R01398, EC 2.1.3.3). Catalysed by ornithine carbamoyltransferase: UV8b_08094 (66068871).
2) L-Citrulline + L-Aspartate <=> N-(L-Arginino)succinate. ATP + L-Citrulline + L-Aspartate <=> AMP + Diphosphate + N-(L-Arginino)succinate (R01954, EC 6.3.4.5). Catalysed by argininosuccinate synthase: UV8b_04568 (66065346).
3) N-(L-Arginino)succinate <=> L-Arginine + Fumarate. N-(L-Arginino)succinate <=> Fumarate + L-Arginine (R01086, EC 4.3.2.1). Catalysed by argininosuccinate lyase: UV8b_07269 (66068046).

Reaction sequence 47 (genes listed for only part of it):
1) D-Glucose 1-phosphate <=> UDP-glucose. Reaction R00289 (UV8b_02150), as in step 3 of reaction sequence 41.
2) UDP-glucose <=> Amylose. UDP-glucose + Amylose <=> UDP + Amylose (R00292, EC 2.4.1.11). Catalysed by glycogen synthase: UV8b_02746 (66063524); glycogenin: UV8b_03644 (66064422).
3) From the substrate of step 1: D-Glucose 1-phosphate <=> ADP-glucose. Reaction R00948.
4) ADP-glucose <=> Amylose. Reaction R02421.
5) Amylose <=> Starch (R02110, EC 2.4.1.18). Catalysed by 1,4-alpha-glucan branching enzyme: UV8b_05055 (66065833).

Reaction sequence 48:
1) D-Mannose <=> D-Mannose 6-phosphate. ATP + D-Mannose <=> ADP + D-Mannose 6-phosphate (R01326, EC 2.7.1.1). Catalysed by hexokinase: UV8b_01923, UV8b_02335, UV8b_05345.
2) D-Mannose 6-phosphate <=> D-Mannose 1-phosphate (R01818, EC 5.4.2.8). Catalysed by phosphomannomutase: UV8b_03975 (66064753).
3) D-Mannose 1-phosphate <=> GDP-mannose. GTP + D-Mannose 1-phosphate <=> Diphosphate + GDP-mannose (R00885, EC 2.7.7.13). Catalysed by mannose-1-phosphate guanylyltransferase: UV8b_04948 (66065726).

Reaction sequence 49:
1) L-Arginine <=> L-Ornithine. L-Arginine + H2O <=> L-Ornithine + Urea (R00551, EC 3.5.3.1). Catalysed by arginase: UV8b_07440 (66068217).
2) L-Ornithine <=> Putrescine. L-Ornithine <=> Putrescine + CO2 (R00670, EC 4.1.1.17). Catalysed by ornithine decarboxylase: UV8b_06678 (66067455).

Reaction sequence 50:
1) L-Glutamate <=> gamma-L-Glutamyl-L-cysteine. ATP + L-Glutamate + L-Cysteine <=> ADP + Orthophosphate + gamma-L-Glutamyl-L-cysteine (R00894, EC 6.3.2.2). Catalysed by glutamate---cysteine ligase catalytic subunit: UV8b_04643 (66065421); glutamate---cysteine ligase regulatory subunit: UV8b_04539 (66065317).
2) gamma-L-Glutamyl-L-cysteine <=> Glutathione. ATP + gamma-L-Glutamyl-L-cysteine + Glycine <=> ADP + Orthophosphate + Glutathione (R00497, EC 6.3.2.3). Catalysed by glutathione synthase: UV8b_02842 (66063620).

Reaction sequence 51:
1) Sphingosine <=> Sphingosine 1-phosphate. Sphingosine + ATP <=> Sphingosine 1-phosphate + ADP (R01926, EC 2.7.1.91). Catalysed by sphingosine kinase: UV8b_00151 (66060929).
2) Sphingosine 1-phosphate <=> Ethanolamine phosphate. Sphingosine 1-phosphate <=> Ethanolamine phosphate + Hexadecenal (R06516, EC 4.1.2.27). Catalysed by sphinganine-1-phosphate aldolase: UV8b_07359 (66068136).

Reaction sequence 52 (genes listed for only part of it):
1) 3-Methyl-2-oxobutanoic acid + Acetyl-CoA <=> alpha-Isopropylmalate. alpha-Isopropylmalate + CoA <=> Acetyl-CoA + 3-Methyl-2-oxobutanoic acid + H2O (R01213, EC 2.3.3.13). Catalysed by 2-isopropylmalate synthase: UV8b_02277 (66063055).
2) alpha-Isopropylmalate => (2R,3S)-3-Isopropylmalate. Reaction R03968 then R04001.
3) (2R,3S)-3-Isopropylmalate <=> 4-Methyl-2-oxopentanoate. (2R,3S)-3-Isopropylmalate + NAD+ <=> (2S)-2-Isopropyl-3-oxosuccinate + NADH + H+ (R04426, EC 1.1.1.85). Catalysed by 3-isopropylmalate dehydrogenase: UV8b_03535 (66064313). Then: 4-Methyl-2-oxopentanoate + CO2 <=> (2S)-2-Isopropyl-3-oxosuccinate (R01652). Non-enzymatic.

Reaction sequence 53:
1) Starch <=> D-Glucose 1-phosphate. Starch + Orthophosphate <=> Amylose + D-Glucose 1-phosphate (R02111, EC 2.4.1.1). Catalysed by glycogen phosphorylase: UV8b_04240 (66065018); glycogen debranching enzyme: UV8b_03607 (66064385).
2) D-Glucose 1-phosphate <=> D-Glucose 6-phosphate (R08639, EC 5.4.2.2). Catalysed by phosphoglucomutase: UV8b_02069.

Reaction sequence 54:
1) Octanoyl-[acp] <=> [Glycine cleavage system H]-N6-octanoyl-L-lysine. Octanoyl-[acp] + Glycine cleavage system H <=> [Glycine cleavage system H]-N6-octanoyl-L-lysine + Acyl-carrier protein (R12428, EC 2.3.1.181). Catalysed by lipoyl(octanoyl) transferase 2: UV8b_02222 (66063000).
2) [Glycine cleavage system H]-N6-octanoyl-L-lysine <=> Dihydrolipoylprotein. [Glycine cleavage system H]-N6-octanoyl-L-lysine + [Fe-S] cluster scaffold protein carrying a [4Fe-4S]2+ cluster + 2 S-Adenosyl-L-methionine + 2 Reduced [2Fe-2S] ferredoxin + 8 H+ <=> Dihydrolipoylprotein + [Fe-S] cluster scaffold protein + 2 Hydrogen sulfide + 4 Fe2+ + 2 L-Methionine + 2 5'-Deoxyadenosine + 2 Oxidized [2Fe-2S] ferredoxin (R12424, EC 2.8.1.8). Catalysed by lipoyl synthase: UV8b_02309 (66063087).

Reaction sequence 55:
1) L-Ornithine <=> N5-Hydroxy-L-ornithine. L-Ornithine + NADPH + H+ + Oxygen <=> N5-Hydroxy-L-ornithine + NADP+ + H2O (R10789, EC 1.14.13.195, 1.14.13.196). Catalysed by L-ornithine N5-monooxygenase: UV8b_05294 (66066072).
2) N5-Hydroxy-L-ornithine <=> N5-Acetyl-N5-hydroxy-L-ornithine. N5-Hydroxy-L-ornithine + Acetyl-CoA <=> N5-Acetyl-N5-hydroxy-L-ornithine + CoA (R13749, EC 2.3.1.-). Catalysed by N5-hydroxyornithine acetyltransferase: UV8b_04677 (66065455).
3) N5-Acetyl-N5-hydroxy-L-ornithine <=> Ferricrocin. 3 N5-Acetyl-N5-hydroxy-L-ornithine + 2 Glycine + L-Serine <=> Ferricrocin (R13750). Catalysed by ferricrocin synthase: UV8b_05295 (66066073).

Reaction sequence 56 (genes listed for only part of it):
1) Palmitoyl-CoA <=> trans-Hexadec-2-enoyl-CoA. Palmitoyl-CoA + FAD <=> trans-Hexadec-2-enoyl-CoA + FADH2 (R01279, EC 1.3.8.7). Catalysed by acyl-CoA dehydrogenase: UV8b_06895.
2) trans-Hexadec-2-enoyl-CoA <=> (S)-3-Hydroxyhexadecanoyl-CoA. (S)-3-Hydroxyhexadecanoyl-CoA <=> trans-Hexadec-2-enoyl-CoA + H2O (R04738, EC 4.2.1.17). Catalysed by enoyl-CoA hydratase: UV8b_02862 (66063640).
3) (S)-3-Hydroxyhexadecanoyl-CoA <=> 3-Oxopalmitoyl-CoA. Reaction R04737.
4) 3-Oxopalmitoyl-CoA <=> Tetradecanoyl-CoA + Acetyl-CoA. Tetradecanoyl-CoA + Acetyl-CoA <=> CoA + 3-Oxopalmitoyl-CoA (R03991, EC 2.3.1.16). Catalysed by acetyl-CoA acyltransferase 1: UV8b_00621, UV8b_05651.
5) Tetradecanoyl-CoA <=> trans-Tetradec-2-enoyl-CoA. Tetradecanoyl-CoA + FAD <=> trans-Tetradec-2-enoyl-CoA + FADH2 (R03990, EC 1.3.8.7). Catalysed by acyl-CoA dehydrogenase: UV8b_06895.
6) trans-Tetradec-2-enoyl-CoA <=> (S)-3-Hydroxytetradecanoyl-CoA. (S)-3-Hydroxytetradecanoyl-CoA <=> trans-Tetradec-2-enoyl-CoA + H2O (R04740, EC 4.2.1.17). Catalysed by enoyl-CoA hydratase: UV8b_02862.
7) (S)-3-Hydroxytetradecanoyl-CoA <=> 3-Oxotetradecanoyl-CoA. Reaction R04739.
8) 3-Oxotetradecanoyl-CoA <=> Lauroyl-CoA + Acetyl-CoA. Lauroyl-CoA + Acetyl-CoA <=> CoA + 3-Oxotetradecanoyl-CoA (R03858, EC 2.3.1.16). Catalysed by acetyl-CoA acyltransferase 1: UV8b_00621, UV8b_05651.
9) Lauroyl-CoA <=> 2-trans-Dodecenoyl-CoA. Lauroyl-CoA + FAD <=> 2-trans-Dodecenoyl-CoA + FADH2 (R03857, EC 1.3.8.7). Catalysed by acyl-CoA dehydrogenase: UV8b_06895.
10) 2-trans-Dodecenoyl-CoA <=> (S)-3-Hydroxydodecanoyl-CoA. (S)-3-Hydroxydodecanoyl-CoA <=> 2-trans-Dodecenoyl-CoA + H2O (R04170, EC 4.2.1.17). Catalysed by enoyl-CoA hydratase: UV8b_02862.
11) (S)-3-Hydroxydodecanoyl-CoA <=> 3-Oxododecanoyl-CoA. Reaction R04741.
12) 3-Oxododecanoyl-CoA <=> Decanoyl-CoA + Acetyl-CoA. Decanoyl-CoA + Acetyl-CoA <=> CoA + 3-Oxododecanoyl-CoA (R04742, EC 2.3.1.16). Catalysed by acetyl-CoA acyltransferase 1: UV8b_00621, UV8b_05651.
13) Decanoyl-CoA <=> trans-Dec-2-enoyl-CoA. Decanoyl-CoA + FAD <=> trans-Dec-2-enoyl-CoA + FADH2 (R04754, EC 1.3.8.7). Catalysed by acyl-CoA dehydrogenase: UV8b_06895.
14) trans-Dec-2-enoyl-CoA <=> (S)-Hydroxydecanoyl-CoA. (S)-Hydroxydecanoyl-CoA <=> trans-Dec-2-enoyl-CoA + H2O (R04744, EC 4.2.1.17). Catalysed by enoyl-CoA hydratase: UV8b_02862.
15) (S)-Hydroxydecanoyl-CoA <=> 3-Oxodecanoyl-CoA. Reaction R04743.
16) 3-Oxodecanoyl-CoA <=> Octanoyl-CoA + Acetyl-CoA. Octanoyl-CoA + Acetyl-CoA <=> CoA + 3-Oxodecanoyl-CoA (R03778, EC 2.3.1.16). Catalysed by acetyl-CoA acyltransferase 1: UV8b_00621, UV8b_05651.
17) Octanoyl-CoA <=> trans-Oct-2-enoyl-CoA. Octanoyl-CoA + FAD <=> trans-Oct-2-enoyl-CoA + FADH2 (R03777, EC 1.3.8.7). Catalysed by acyl-CoA dehydrogenase: UV8b_06895.
18) trans-Oct-2-enoyl-CoA <=> (S)-3-Hydroxyoctanoyl-CoA. (S)-3-Hydroxyoctanoyl-CoA <=> trans-Oct-2-enoyl-CoA + H2O (R04746, EC 4.2.1.17). Catalysed by enoyl-CoA hydratase: UV8b_02862.
19) (S)-3-Hydroxyoctanoyl-CoA <=> 3-Oxooctanoyl-CoA. Reaction R04745.
20) 3-Oxooctanoyl-CoA <=> Hexanoyl-CoA + Acetyl-CoA. Hexanoyl-CoA + Acetyl-CoA <=> CoA + 3-Oxooctanoyl-CoA (R04747, EC 2.3.1.16). Catalysed by acetyl-CoA acyltransferase 1: UV8b_00621, UV8b_05651.
21) Hexanoyl-CoA <=> trans-Hex-2-enoyl-CoA. Hexanoyl-CoA + FAD <=> trans-Hex-2-enoyl-CoA + FADH2 (R04751, EC 1.3.8.5, 1.3.8.7). Catalysed by acyl-CoA dehydrogenase: UV8b_06895; short-chain 2-methylacyl-CoA dehydrogenase: UV8b_04474 (66065252).
22) trans-Hex-2-enoyl-CoA <=> (S)-Hydroxyhexanoyl-CoA. (S)-Hydroxyhexanoyl-CoA <=> trans-Hex-2-enoyl-CoA + H2O (R04749, EC 4.2.1.17). Catalysed by enoyl-CoA hydratase: UV8b_02862.
23) (S)-Hydroxyhexanoyl-CoA <=> 3-Oxohexanoyl-CoA. Reaction R04748.
24) 3-Oxohexanoyl-CoA <=> Butanoyl-CoA + Acetyl-CoA. Acetyl-CoA + Butanoyl-CoA <=> CoA + 3-Oxohexanoyl-CoA (R01177, EC 2.3.1.16, 2.3.1.9). Catalysed by acetyl-CoA C-acetyltransferase: UV8b_01715, UV8b_04449; acetyl-CoA acyltransferase 1: UV8b_00621, UV8b_05651.
25) Butanoyl-CoA <=> Crotonoyl-CoA. Butanoyl-CoA + FAD <=> FADH2 + Crotonoyl-CoA (R01175, EC 1.3.8.7). Catalysed by acyl-CoA dehydrogenase: UV8b_06895; short-chain 2-methylacyl-CoA dehydrogenase: UV8b_04474.
26) Crotonoyl-CoA <=> (S)-3-Hydroxybutanoyl-CoA. (S)-3-Hydroxybutanoyl-CoA <=> Crotonoyl-CoA + H2O (R03026, EC 4.2.1.17). Catalysed by enoyl-CoA hydratase: UV8b_02862.
27) (S)-3-Hydroxybutanoyl-CoA <=> Acetoacetyl-CoA. Reaction R01975.
28) Acetoacetyl-CoA <=> Acetyl-CoA. Reaction R00238 (UV8b_01715, UV8b_04449, UV8b_00621, UV8b_05651), as in step 1 of reaction sequence 15.

Reaction sequence 57 (genes listed for only part of it):
1) trans,trans-Farnesyl diphosphate <=> Presqualene diphosphate. 2 trans,trans-Farnesyl diphosphate <=> Diphosphate + Presqualene diphosphate (R00702, EC 2.5.1.21). Catalysed by farnesyl-diphosphate farnesyltransferase: UV8b_01680 (66062458).
2) Presqualene diphosphate <=> Squalene. Presqualene diphosphate + NADPH + H+ <=> Diphosphate + Squalene + NADP+ (R02872, EC 2.5.1.21). Catalysed by farnesyl-diphosphate farnesyltransferase: UV8b_01680.
3) Squalene <=> (S)-2,3-Epoxysqualene. Squalene + Oxygen + [Reduced NADPH---hemoprotein reductase] <=> (S)-2,3-Epoxysqualene + [Oxidized NADPH---hemoprotein reductase] + H2O (R02874, EC 1.14.14.17). Catalysed by squalene monooxygenase: UV8b_01548 (66062326).
4) (S)-2,3-Epoxysqualene <=> Lanosterol (R03199, EC 5.4.99.7). Catalysed by lanosterol synthase: UV8b_06632 (66067409).
5) Lanosterol <=> 4,4-Dimethyl-5alpha-cholesta-8,14,24-trien-3beta-ol. Lanosterol + 3 [Reduced NADPH---hemoprotein reductase] + 3 Oxygen <=> 4,4-Dimethyl-5alpha-cholesta-8,14,24-trien-3beta-ol + Formate + 3 [Oxidized NADPH---hemoprotein reductase] + 4 H2O (R05640, EC 1.14.14.154). Catalysed by sterol 14alpha-demethylase: UV8b_02646 (66063424).
6) 4,4-Dimethyl-5alpha-cholesta-8,14,24-trien-3beta-ol <=> 14-Demethyllanosterol. 14-Demethyllanosterol + NADP+ <=> 4,4-Dimethyl-5alpha-cholesta-8,14,24-trien-3beta-ol + NADPH + H+ (R05639, EC 1.3.1.70). Catalysed by Delta14-sterol reductase: UV8b_03442 (66064220).
7) 14-Demethyllanosterol <=> 4alpha-Methylzymosterol-4-carboxylate. 14-Demethyllanosterol + 6 Ferrocytochrome b5 + 3 Oxygen + 6 H+ <=> 4alpha-Methylzymosterol-4-carboxylate + 6 Ferricytochrome b5 + 4 H2O (R07509, EC 1.14.18.9). Catalysed by methylsterol monooxygenase: UV8b_06799 (66067576).
8) 4alpha-Methylzymosterol-4-carboxylate <=> 3-Keto-4-methylzymosterol. 4alpha-Methylzymosterol-4-carboxylate + NADP+ <=> 3-Keto-4-methylzymosterol + NADPH + H+ + CO2 (R07494, EC 1.1.1.170). Catalysed by sterol-4alpha-carboxylate 3-dehydrogenase (decarboxylating): UV8b_02437 (66063215).
9) 3-Keto-4-methylzymosterol <=> 4alpha-Methylzymosterol. 3-Keto-4-methylzymosterol + NADPH + H+ <=> 4alpha-Methylzymosterol + NADP+ (R07495, EC 1.1.1.270). Catalysed by 3-keto steroid reductase: UV8b_05639 (66066416).
10) 4alpha-Methylzymosterol <=> 4alpha-Carboxy-5alpha-cholesta-8,24-dien-3beta-ol. 4alpha-Methylzymosterol + 6 Ferrocytochrome b5 + 3 Oxygen + 6 H+ <=> 4alpha-Carboxy-5alpha-cholesta-8,24-dien-3beta-ol + 6 Ferricytochrome b5 + 4 H2O (R12403, EC 1.14.18.9). Catalysed by methylsterol monooxygenase: UV8b_06799.
11) 4alpha-Carboxy-5alpha-cholesta-8,24-dien-3beta-ol <=> Zymosterone. 4alpha-Carboxy-5alpha-cholesta-8,24-dien-3beta-ol + NADP+ <=> Zymosterone + NADPH + H+ + CO2 (R12404, EC 1.1.1.170). Catalysed by sterol-4alpha-carboxylate 3-dehydrogenase (decarboxylating): UV8b_02437.
12) Zymosterone <=> Zymosterol. Zymosterone + NADPH + H+ <=> Zymosterol + NADP+ (R12405, EC 1.1.1.270). Catalysed by 3-keto steroid reductase: UV8b_05639.
13) Zymosterol <=> Fecosterol. S-Adenosyl-L-methionine + Zymosterol <=> S-Adenosyl-L-homocysteine + Fecosterol (R04427, EC 2.1.1.41). Catalysed by sterol 24-C-methyltransferase: UV8b_05554 (66066331).
14) Fecosterol <=> Episterol. Reaction R07497.
15) Episterol <=> 5-Dehydroepisterol. Episterol + 2 Ferrocytochrome b5 + Oxygen + 2 H+ <=> 5-Dehydroepisterol + 2 Ferricytochrome b5 + 2 H2O (R07491, EC 1.14.19.20). Catalysed by Delta7-sterol 5-desaturase: UV8b_06311 (66067088), UV8b_08216 (66068993).
16) 5-Dehydroepisterol <=> Ergosta-5,7,22,24(28)-tetraen-3beta-ol. 5-Dehydroepisterol + NADPH + H+ + Oxygen <=> Ergosta-5,7,22,24(28)-tetraen-3beta-ol + NADP+ + 2 H2O (R07506, EC 1.14.19.41). Catalysed by sterol 22-desaturase: UV8b_00943 (66061721).
17) Ergosta-5,7,22,24(28)-tetraen-3beta-ol <=> Ergosterol. Ergosterol + NADP+ <=> Ergosta-5,7,22,24(28)-tetraen-3beta-ol + NADPH + H+ (R05641, EC 1.3.1.71). Catalysed by Delta24(24(1))-sterol reductase: UV8b_07747 (66068524).
18) Ergosterol <=> Vitamin D2. Ergosterol + hn <=> Vitamin D2 (R03677). Non-enzymatic.

Reaction sequence 58 (genes listed for only part of it):
1) trans,trans-Farnesyl diphosphate <=> Presqualene diphosphate. Reaction R00702 (UV8b_01680), as in step 1 of reaction sequence 57.
2) Presqualene diphosphate <=> Squalene. Reaction R02872 (UV8b_01680), as in step 2 of reaction sequence 57.
3) Squalene <=> (S)-2,3-Epoxysqualene. Reaction R02874 (UV8b_01548), as in step 3 of reaction sequence 57.
4) (S)-2,3-Epoxysqualene <=> Lanosterol. Reaction R03199 (UV8b_06632), as in step 4 of reaction sequence 57.
5) Lanosterol <=> 4,4-Dimethyl-5alpha-cholesta-8,14,24-trien-3beta-ol. Reaction R05640 (UV8b_02646), as in step 5 of reaction sequence 57.
6) 4,4-Dimethyl-5alpha-cholesta-8,14,24-trien-3beta-ol <=> 14-Demethyllanosterol. Reaction R05639 (UV8b_03442), as in step 6 of reaction sequence 57.
7) 14-Demethyllanosterol <=> 4alpha-Methylzymosterol-4-carboxylate. Reaction R07509 (UV8b_06799), as in step 7 of reaction sequence 57.
8) 4alpha-Methylzymosterol-4-carboxylate <=> 3-Keto-4-methylzymosterol. Reaction R07494 (UV8b_02437), as in step 8 of reaction sequence 57.
9) 3-Keto-4-methylzymosterol <=> 4alpha-Methylzymosterol. Reaction R07495 (UV8b_05639), as in step 9 of reaction sequence 57.
10) 4alpha-Methylzymosterol <=> 4alpha-Carboxy-5alpha-cholesta-8,24-dien-3beta-ol. Reaction R12403 (UV8b_06799), as in step 10 of reaction sequence 57.
11) 4alpha-Carboxy-5alpha-cholesta-8,24-dien-3beta-ol <=> Zymosterone. Reaction R12404 (UV8b_02437), as in step 11 of reaction sequence 57.
12) Zymosterone <=> Zymosterol. Reaction R12405 (UV8b_05639), as in step 12 of reaction sequence 57.
13) Zymosterol <=> 5alpha-Cholest-8-en-3beta-ol. Zymosterol + NADPH + H+ <=> 5alpha-Cholest-8-en-3beta-ol + NADP+ (R07498, EC 1.3.1.72). Catalysed by Delta24-sterol reductase: UV8b_06191 (66066968).
14) 5alpha-Cholest-8-en-3beta-ol <=> Lathosterol. Lathosterol <=> 5alpha-Cholest-8-en-3beta-ol (R03353, EC 5.3.3.5). Catalysed by cholestenol Delta-isomerase: UV8b_06098 (66066875), UV8b_06482 (66067259).
15) Lathosterol <=> 7-Dehydrocholesterol. Lathosterol + 2 Ferrocytochrome b5 + Oxygen + 2 H+ <=> 7-Dehydrocholesterol + 2 Ferricytochrome b5 + 2 H2O (R07215, EC 1.14.19.20). Catalysed by Delta7-sterol 5-desaturase: UV8b_06311, UV8b_08216.
16) 7-Dehydrocholesterol <=> Cholesterol. Reaction R01451 or R01456.

Reaction sequence 59 (genes listed for only part of it):
1) GTP <=> Formamidopyrimidine nucleoside triphosphate. GTP + H2O <=> Formamidopyrimidine nucleoside triphosphate (R00428, EC 3.5.4.16). Catalysed by GTP cyclohydrolase IA: UV8b_06972 (66067749).
2) Formamidopyrimidine nucleoside triphosphate <=> 2,5-Diaminopyrimidine nucleoside triphosphate. Formamidopyrimidine nucleoside triphosphate + H2O <=> 2,5-Diaminopyrimidine nucleoside triphosphate + Formate (R05046, EC 3.5.4.16). Catalysed by GTP cyclohydrolase IA: UV8b_06972.
3) 2,5-Diaminopyrimidine nucleoside triphosphate <=> 2,5-Diamino-6-(5'-triphosphoryl-3',4'-trihydroxy-2'-oxopentyl)-amino-4-oxopyrimidine (R05048, EC 3.5.4.16). Catalysed by GTP cyclohydrolase IA: UV8b_06972.
4) 2,5-Diamino-6-(5'-triphosphoryl-3',4'-trihydroxy-2'-oxopentyl)-amino-4-oxopyrimidine <=> 7,8-Dihydroneopterin 3'-triphosphate. 7,8-Dihydroneopterin 3'-triphosphate + H2O <=> 2,5-Diamino-6-(5'-triphosphoryl-3',4'-trihydroxy-2'-oxopentyl)-amino-4-oxopyrimidine (R04639, EC 3.5.4.16). Catalysed by GTP cyclohydrolase IA: UV8b_06972.
5) 7,8-Dihydroneopterin 3'-triphosphate <=> Dihydroneopterin phosphate. Reaction R04638.
6) Dihydroneopterin phosphate <=> 7,8-Dihydroneopterin. Reaction R04621.
  Alternative to steps 5-6: 7,8-Dihydroneopterin 3'-triphosphate <=> 7,8-Dihydroneopterin. 7,8-Dihydroneopterin 3'-triphosphate + 3 H2O <=> 7,8-Dihydroneopterin + 3 Orthophosphate (R04620, EC 3.1.3.1). Catalysed by alkaline phosphatase: UV8b_07905; alkaline phosphatase D: UV8b_04255 (66065033).
7) 7,8-Dihydroneopterin <=> 6-(Hydroxymethyl)-7,8-dihydropterin. Reaction R03504.
8) 6-(Hydroxymethyl)-7,8-dihydropterin <=> 6-Hydroxymethyl-7,8-dihydropterin diphosphate. ATP + 6-(Hydroxymethyl)-7,8-dihydropterin <=> AMP + 6-Hydroxymethyl-7,8-dihydropterin diphosphate (R03503, EC 2.7.6.3). Catalysed by 2-amino-4-hydroxy-6-hydroxymethyldihydropteridine diphosphokinase / dihydropteroate synthase: UV8b_04407 (66065185).
9) From the product of step 7: 6-(Hydroxymethyl)-7,8-dihydropterin <=> Dihydropteroate. 6-(Hydroxymethyl)-7,8-dihydropterin + 4-Aminobenzoate <=> Dihydropteroate + H2O (R03066, EC 2.5.1.15). Catalysed by 2-amino-4-hydroxy-6-hydroxymethyldihydropteridine diphosphokinase / dihydropteroate synthase: UV8b_04407.
10) From the product of step 8: 6-Hydroxymethyl-7,8-dihydropterin diphosphate <=> Dihydropteroate. 6-Hydroxymethyl-7,8-dihydropterin diphosphate + 4-Aminobenzoate <=> Diphosphate + Dihydropteroate (R03067, EC 2.5.1.15). Catalysed by 2-amino-4-hydroxy-6-hydroxymethyldihydropteridine diphosphokinase / dihydropteroate synthase: UV8b_04407.
11) Dihydropteroate <=> Dihydrofolate. ATP + Dihydropteroate + L-Glutamate <=> ADP + Orthophosphate + Dihydrofolate (R02237, EC 6.3.2.12, 6.3.2.17). Catalysed by folylpolyglutamate synthase: UV8b_02716 (66063494), UV8b_02717 (66063495); dihydrofolate synthase: UV8b_07581 (66068358).
12) Dihydrofolate <=> Tetrahydrofolate. Tetrahydrofolate + NAD+ <=> Dihydrofolate + NADH + H+ (R00936, EC 1.5.1.3). Catalysed by dihydrofolate reductase: UV8b_02905 (66063683). Alternatively: Tetrahydrofolate + NADP+ <=> Dihydrofolate + NADPH + H+ (R00939, EC 1.5.1.3). Catalysed by dihydrofolate reductase: UV8b_02905.

Reaction sequence 60 (genes listed for only part of it):
1) CO2 + D-Ribulose 1,5-bisphosphate <=> 3-Phospho-D-glycerate. Reaction R00024.
2) 3-Phospho-D-glycerate <=> 3-Phospho-D-glyceroyl phosphate. Reaction R01512 (UV8b_00263), as in step 7 of reaction sequence 6.
3) 3-Phospho-D-glyceroyl phosphate <=> D-Glyceraldehyde 3-phosphate. Reaction R01061 (UV8b_08118), as in step 6 of reaction sequence 6.
4) D-Glyceraldehyde 3-phosphate <=> Glycerone phosphate. Reaction R01015 (UV8b_04033), as in step 5 of reaction sequence 6.
5) D-Glyceraldehyde 3-phosphate + Glycerone phosphate <=> D-Fructose 1,6-bisphosphate. Reaction R01068 (UV8b_00154), as in step 4 of reaction sequence 6.
6) D-Fructose 1,6-bisphosphate <=> D-Fructose 6-phosphate. Reaction R00762 (UV8b_06210), as in step 8 of reaction sequence 13.
7) D-Fructose 6-phosphate + D-Glyceraldehyde 3-phosphate <=> D-Erythrose 4-phosphate + D-Xylulose 5-phosphate. Reaction R01067 (UV8b_04635), as in step 1 of reaction sequence 30.
8) D-Erythrose 4-phosphate + Glycerone phosphate <=> Sedoheptulose 1,7-bisphosphate. Sedoheptulose 1,7-bisphosphate <=> Glycerone phosphate + D-Erythrose 4-phosphate (R01829, EC 4.1.2.13). Catalysed by fructose-bisphosphate aldolase, class II: UV8b_00154.
9) From the product of step 7: D-Erythrose 4-phosphate + D-Fructose 6-phosphate <=> Sedoheptulose 7-phosphate + D-Glyceraldehyde 3-phosphate. Reaction R08575 (UV8b_05772), as in step 2 of reaction sequence 30.
10) From the product of step 8: Sedoheptulose 1,7-bisphosphate <=> Sedoheptulose 7-phosphate. Sedoheptulose 1,7-bisphosphate + H2O <=> Sedoheptulose 7-phosphate + Orthophosphate (R01845, EC 3.1.3.37). Catalysed by sedoheptulose-bisphosphatase: UV8b_05928 (66066705).
11) Sedoheptulose 7-phosphate + D-Glyceraldehyde 3-phosphate <=> D-Ribose 5-phosphate + D-Xylulose 5-phosphate. Reaction R01641 (UV8b_04635), as in step 3 of reaction sequence 30.
12) D-Ribose 5-phosphate <=> D-Ribulose 5-phosphate. Reaction R01056 (UV8b_00321), as in step 5 of reaction sequence 30.
13) From the product of step 11: D-Xylulose 5-phosphate <=> D-Ribulose 5-phosphate. Reaction R01529.
14) D-Ribulose 5-phosphate <=> D-Ribulose 1,5-bisphosphate. Reaction R01523.

Reaction sequence 61 (genes listed for only part of it):
1) 1-Phosphatidyl-D-myo-inositol <=> (GlcNAc)1 (Ino-P)1. UDP-N-acetyl-D-glucosamine + 1-Phosphatidyl-D-myo-inositol <=> UDP + G00143 (R05916, EC 2.4.1.198). Catalysed by phosphatidylinositol N-acetylglucosaminyltransferase subunit A: UV8b_06188 (66066965); phosphatidylinositol N-acetylglucosaminyltransferase subunit H: UV8b_00724 (66061502); phosphatidylinositol N-acetylglucosaminyltransferase subunit C: UV8b_02139 (66062917); phosphatidylinositol N-acetylglucosaminyltransferase subunit Q: UV8b_07408 (66068185); phosphatidylinositol N-acetylglucosaminyltransferase subunit P: UV8b_02194 (66062972); dolichol phosphate-mannose biosynthesis regulatory protein: UV8b_03998 (66064776).
2) (GlcNAc)1 (Ino-P)1 <=> (GlcN)1 (Ino-P)1. G00143 + H2O <=> G00144 + Acetate (R05917, EC 3.5.1.89). Catalysed by N-acetylglucosaminylphosphatidylinositol deacetylase: UV8b_07859 (66068636).
3) (GlcN)1 (Ino-P)1 <=> (GlcN)1 (Ino(acyl)-P)1. Reaction R05918.
4) (GlcN)1 (Ino(acyl)-P)1 <=> (GlcN)1 (Ino(acyl)-P)1 (Man)1. Dolichyl phosphate D-mannose + G00145 <=> Dolichyl phosphate + G00146 (R05919, EC 2.4.1.-). Catalysed by GPI mannosyltransferase 1 subunit M: UV8b_01686 (66062464).
5) (GlcN)1 (Ino(acyl)-P)1 (Man)1 <=> (GlcN)1 (Ino(acyl)-P)1 (Man)2. G00146 + Dolichyl phosphate D-mannose <=> G13128 + Dolichyl phosphate (R12350, EC 2.4.1.-). Catalysed by GPI mannosyltransferase 2: UV8b_00648 (66061426).
6) (GlcN)1 (Ino(acyl)-P)1 (Man)2 <=> (GlcN)1 (Ino(acyl)-P)1 (Man)2 (EtN)1 (P)1. G13128 + Phosphatidylethanolamine <=> G00148 + 1,2-Diacyl-sn-glycerol (R12351, EC 2.7.-.-). Catalysed by GPI ethanolamine phosphate transferase 1: UV8b_00957 (66061735).
7) (GlcN)1 (Ino(acyl)-P)1 (Man)2 (EtN)1 (P)1 <=> (GlcN)1 (Ino(acyl)-P)1 (Man)3 (EtN)1 (P)1. Dolichyl phosphate D-mannose + G00148 <=> Dolichyl phosphate + G00149 (R05922, EC 2.4.1.-). Catalysed by GPI mannosyltransferase 3: UV8b_06540 (66067317).
8) (GlcN)1 (Ino(acyl)-P)1 (Man)3 (EtN)1 (P)1 <=> (GlcN)1 (Ino(acyl)-P)1 (Man)3 (EtN)2 (P)2. Phosphatidylethanolamine + G00149 <=> 1,2-Diacyl-sn-glycerol + G13044 (R08107, EC 2.7.-.-). Catalysed by GPI ethanolamine phosphate transferase 2/3 subunit F: UV8b_00125 (66060903).
9) (GlcN)1 (Ino(acyl)-P)1 (Man)3 (EtN)2 (P)2 <=> (GlcN)1 (Ino(acyl)-P)1 (Man)3 (EtN)3 (P)3. Phosphatidylethanolamine + G13044 <=> 1,2-Diacyl-sn-glycerol + G13152 (R12702, EC 2.7.-.-). Catalysed by GPI ethanolamine phosphate transferase 2/3 subunit F: UV8b_00125; ethanolamine phosphate transferase 2 subunit G: UV8b_06304 (66067081).

Reaction sequence 62 (genes listed for only part of it):
1) GTP <=> 2,5-Diamino-6-(5-phospho-D-ribosylamino)pyrimidin-4(3H)-one. GTP + 4 H2O <=> Formate + 2,5-Diamino-6-(5-phospho-D-ribosylamino)pyrimidin-4(3H)-one + 2 Orthophosphate (R00425, EC 3.5.4.25). Catalysed by GTP cyclohydrolase II: UV8b_07671 (66068448).
2) 2,5-Diamino-6-(5-phospho-D-ribosylamino)pyrimidin-4(3H)-one <=> 5-Amino-6-(5'-phosphoribosylamino)uracil. Reaction R03459.
3) 5-Amino-6-(5'-phosphoribosylamino)uracil <=> 5-Amino-6-(5'-phospho-D-ribitylamino)uracil. Reaction R03458.
4) 5-Amino-6-(5'-phospho-D-ribitylamino)uracil <=> 5-Amino-6-(1-D-ribitylamino)uracil. Reaction R07280.
5) New starting compound: D-Ribulose 5-phosphate <=> L-3,4-Dihydroxybutan-2-one 4-phosphate. D-Ribulose 5-phosphate <=> L-3,4-Dihydroxybutan-2-one 4-phosphate + Formate (R07281, EC 4.1.99.12). Catalysed by 3,4-dihydroxy 2-butanone 4-phosphate synthase: UV8b_00497 (66061275).
6) 5-Amino-6-(1-D-ribitylamino)uracil + L-3,4-Dihydroxybutan-2-one 4-phosphate <=> 6,7-Dimethyl-8-(D-ribityl)lumazine. 5-Amino-6-(1-D-ribitylamino)uracil + L-3,4-Dihydroxybutan-2-one 4-phosphate <=> 6,7-Dimethyl-8-(D-ribityl)lumazine + 2 H2O + Orthophosphate (R04457, EC 2.5.1.78). Catalysed by 6,7-dimethyl-8-ribityllumazine synthase: UV8b_02398 (66063176).
7) 6,7-Dimethyl-8-(D-ribityl)lumazine <=> Riboflavin. 2 6,7-Dimethyl-8-(D-ribityl)lumazine <=> Riboflavin + 5-Amino-6-(1-D-ribitylamino)uracil (R00066, EC 2.5.1.9). Catalysed by riboflavin synthase: UV8b_02368 (66063146).
8) Riboflavin <=> FMN. ATP + Riboflavin <=> ADP + FMN (R00549, EC 2.7.1.26). Catalysed by riboflavin kinase: UV8b_05364 (66066141).
9) FMN <=> FAD. ATP + FMN <=> Diphosphate + FAD (R00161, EC 2.7.7.2). Catalysed by FAD synthetase: UV8b_06269 (66067046).

Name of this pathway: Metabolic pathways - Ustilaginoidea virens
KEGG pathway uvi01100
